Fatty acid elongation in an organism or community that the file does not name
Subsystem of Ochrobactrum_A_rhizosphaerae_MAG_02__testmultiplegenomes.RAST.fbamodel (TheMEMOLab/SalmonMicrobialGenomeAtlas_SMGA), a genome-scale metabolic model of an organism or community that the file does not name. It holds 14 reactions and 13 genes.
The model file names no subsystems; reactions are grouped by the subsystem or pathway that their identifiers have in BiGG, VMH, KEGG or MetaCyc, so a group may be only a fragment of its pathway.

1. (S)-3-Hydroxyhexadecanoyl-CoA hydro-lyase, EC 4.2.1.17, 4.2.1.74
   (S)-3-Hydroxyhexadecanoyl-CoA <=> H2O + (2E)-Hexadecenoyl-CoA  (cytosol_0)
   Genes: (Ochrobactrum_A_rhizosphaerae_MAG_02__testmultiplegenomes.RAST.CDS.2648 or Ochrobactrum_A_rhizosphaerae_MAG_02__testmultiplegenomes.RAST.CDS.2508 or Ochrobactrum_A_rhizosphaerae_MAG_02__testmultiplegenomes.RAST.CDS.3766 or Ochrobactrum_A_rhizosphaerae_MAG_02__testmultiplegenomes.RAST.CDS.2142) or Ochrobactrum_A_rhizosphaerae_MAG_02__testmultiplegenomes.RAST.CDS.2483

2. (S)-Hydroxyhexanoyl-CoA:NAD+ oxidoreductase, EC 1.1.1.211, 1.1.1.35
   NAD + (S)-Hydroxyhexanoyl-CoA <=> NADH + H+ + 3-Oxohexanoyl-CoA  (cytosol_0)
   Genes: Ochrobactrum_A_rhizosphaerae_MAG_02__testmultiplegenomes.RAST.CDS.2508 or Ochrobactrum_A_rhizosphaerae_MAG_02__testmultiplegenomes.RAST.CDS.3572 or Ochrobactrum_A_rhizosphaerae_MAG_02__testmultiplegenomes.RAST.CDS.2141

3. butanoyl CoA acetyl CoA C butanoyltransferase, EC 2.3.1.16, 2.3.1.9
   Acetyl-CoA + Butyryl-CoA <=> CoA + 3-Oxohexanoyl-CoA  (cytosol_0)
   Genes: (Ochrobactrum_A_rhizosphaerae_MAG_02__testmultiplegenomes.RAST.CDS.3681 or Ochrobactrum_A_rhizosphaerae_MAG_02__testmultiplegenomes.RAST.CDS.3573) or (Ochrobactrum_A_rhizosphaerae_MAG_02__testmultiplegenomes.RAST.CDS.3681 or Ochrobactrum_A_rhizosphaerae_MAG_02__testmultiplegenomes.RAST.CDS.2509 or Ochrobactrum_A_rhizosphaerae_MAG_02__testmultiplegenomes.RAST.CDS.778 or Ochrobactrum_A_rhizosphaerae_MAG_02__testmultiplegenomes.RAST.CDS.3573 or Ochrobactrum_A_rhizosphaerae_MAG_02__testmultiplegenomes.RAST.CDS.2130)

4. (S)-Hydroxyhexanoyl-CoA hydro-lyase, EC 4.2.1.-, 4.2.1.17, 4.2.1.74
   (S)-Hydroxyhexanoyl-CoA <=> H2O + (2E)-Hexenoyl-CoA  (cytosol_0)
   Genes: Ochrobactrum_A_rhizosphaerae_MAG_02__testmultiplegenomes.RAST.CDS.2483 or (Ochrobactrum_A_rhizosphaerae_MAG_02__testmultiplegenomes.RAST.CDS.2648 or Ochrobactrum_A_rhizosphaerae_MAG_02__testmultiplegenomes.RAST.CDS.2142 or Ochrobactrum_A_rhizosphaerae_MAG_02__testmultiplegenomes.RAST.CDS.2508 or Ochrobactrum_A_rhizosphaerae_MAG_02__testmultiplegenomes.RAST.CDS.3766)

5. Hexanoyl-CoA:acetyl-CoA C-acyltransferase, EC 2.3.1.16
   Acetyl-CoA + Hexanoyl-CoA <=> CoA + 3-Oxooctanoyl-CoA  (cytosol_0)
   Genes: Ochrobactrum_A_rhizosphaerae_MAG_02__testmultiplegenomes.RAST.CDS.3681 or Ochrobactrum_A_rhizosphaerae_MAG_02__testmultiplegenomes.RAST.CDS.3573

6. (S)-Hydroxydecanoyl-CoA hydro-lyase, EC 4.2.1.17, 4.2.1.74
   (S)-Hydroxydecanoyl-CoA <=> H2O + (2E)-Decenoyl-CoA  (cytosol_0)
   Genes: (Ochrobactrum_A_rhizosphaerae_MAG_02__testmultiplegenomes.RAST.CDS.3766 or Ochrobactrum_A_rhizosphaerae_MAG_02__testmultiplegenomes.RAST.CDS.2508 or Ochrobactrum_A_rhizosphaerae_MAG_02__testmultiplegenomes.RAST.CDS.2142 or Ochrobactrum_A_rhizosphaerae_MAG_02__testmultiplegenomes.RAST.CDS.2648) or Ochrobactrum_A_rhizosphaerae_MAG_02__testmultiplegenomes.RAST.CDS.2483

7. (S)-3-Hydroxydodecanoyl-CoA hydro-lyase, EC 4.2.1.17, 4.2.1.74
   (S)-3-Hydroxydodecanoyl-CoA <=> H2O + (2E)-Dodecenoyl-CoA  (cytosol_0)
   Genes: (Ochrobactrum_A_rhizosphaerae_MAG_02__testmultiplegenomes.RAST.CDS.2142 or Ochrobactrum_A_rhizosphaerae_MAG_02__testmultiplegenomes.RAST.CDS.2508 or Ochrobactrum_A_rhizosphaerae_MAG_02__testmultiplegenomes.RAST.CDS.3766 or Ochrobactrum_A_rhizosphaerae_MAG_02__testmultiplegenomes.RAST.CDS.2648) or Ochrobactrum_A_rhizosphaerae_MAG_02__testmultiplegenomes.RAST.CDS.2483

8. Octanoyl-CoA:acetyl-CoA C-acyltransferase, EC 2.3.1.16
   Acetyl-CoA + Octanoyl-CoA <=> CoA + 3-Oxodecanoyl-CoA  (cytosol_0)
   Genes: (Ochrobactrum_A_rhizosphaerae_MAG_02__testmultiplegenomes.RAST.CDS.3681 or Ochrobactrum_A_rhizosphaerae_MAG_02__testmultiplegenomes.RAST.CDS.3573) or (Ochrobactrum_A_rhizosphaerae_MAG_02__testmultiplegenomes.RAST.CDS.3573 or Ochrobactrum_A_rhizosphaerae_MAG_02__testmultiplegenomes.RAST.CDS.3681)

9. myristoyl-CoA:acetylCoA C-myristoyltransferase, EC 2.3.1.155, 2.3.1.16
   Acetyl-CoA + Myristoyl-CoA <=> CoA + 3-Oxopalmitoyl-CoA  (cytosol_0)
   Genes: Ochrobactrum_A_rhizosphaerae_MAG_02__testmultiplegenomes.RAST.CDS.3681 or Ochrobactrum_A_rhizosphaerae_MAG_02__testmultiplegenomes.RAST.CDS.3573

10. (S)-Hydroxyoctanoyl-CoA hydro-lyase, EC 4.2.1.17, 4.2.1.74
   (S)-Hydroxyoctanoyl-CoA <=> H2O + (2E)-Octenoyl-CoA  (cytosol_0)
   Genes: (Ochrobactrum_A_rhizosphaerae_MAG_02__testmultiplegenomes.RAST.CDS.2508 or Ochrobactrum_A_rhizosphaerae_MAG_02__testmultiplegenomes.RAST.CDS.3766 or Ochrobactrum_A_rhizosphaerae_MAG_02__testmultiplegenomes.RAST.CDS.2142 or Ochrobactrum_A_rhizosphaerae_MAG_02__testmultiplegenomes.RAST.CDS.2648) or Ochrobactrum_A_rhizosphaerae_MAG_02__testmultiplegenomes.RAST.CDS.2483

11. Decanoyl-CoA:acetyl-CoA C-acyltransferase, EC 2.3.1.16
   Acetyl-CoA + Decanoyl-CoA <=> CoA + 3-Oxododecanoyl-CoA  (cytosol_0)
   Genes: (Ochrobactrum_A_rhizosphaerae_MAG_02__testmultiplegenomes.RAST.CDS.3681 or Ochrobactrum_A_rhizosphaerae_MAG_02__testmultiplegenomes.RAST.CDS.3573) or (Ochrobactrum_A_rhizosphaerae_MAG_02__testmultiplegenomes.RAST.CDS.3573 or Ochrobactrum_A_rhizosphaerae_MAG_02__testmultiplegenomes.RAST.CDS.3681)

12. Palmitoyl-CoA hydrolase, EC 3.1.2.2, 3.1.2.22
   H2O + Palmitoyl-CoA => CoA + H+ + Palmitate  (cytosol_0)
   Genes: Ochrobactrum_A_rhizosphaerae_MAG_02__testmultiplegenomes.RAST.CDS.450

13. (S)-3-Hydroxytetradecanoyl-CoA hydro-lyase, EC 4.2.1.17, 4.2.1.74
   (S)-3-Hydroxytetradecanoyl-CoA <=> H2O + (2E)-Tetradecenoyl-CoA  (cytosol_0)
   Genes: (Ochrobactrum_A_rhizosphaerae_MAG_02__testmultiplegenomes.RAST.CDS.3766 or Ochrobactrum_A_rhizosphaerae_MAG_02__testmultiplegenomes.RAST.CDS.2508 or Ochrobactrum_A_rhizosphaerae_MAG_02__testmultiplegenomes.RAST.CDS.2142 or Ochrobactrum_A_rhizosphaerae_MAG_02__testmultiplegenomes.RAST.CDS.2648) or Ochrobactrum_A_rhizosphaerae_MAG_02__testmultiplegenomes.RAST.CDS.2483

14. Lauroyl-CoA:acetyl-CoA C-acyltransferase, EC 2.3.1.16
   Acetyl-CoA + Lauroyl-CoA <=> CoA + 3-Oxotetradecanoyl-CoA  (cytosol_0)
   Genes: (Ochrobactrum_A_rhizosphaerae_MAG_02__testmultiplegenomes.RAST.CDS.3681 or Ochrobactrum_A_rhizosphaerae_MAG_02__testmultiplegenomes.RAST.CDS.3573) or (Ochrobactrum_A_rhizosphaerae_MAG_02__testmultiplegenomes.RAST.CDS.3681 or Ochrobactrum_A_rhizosphaerae_MAG_02__testmultiplegenomes.RAST.CDS.3573)

Genes: Ochrobactrum_A_rhizosphaerae_MAG_02__testmultiplegenomes.RAST.CDS.2648, Ochrobactrum_A_rhizosphaerae_MAG_02__testmultiplegenomes.RAST.CDS.2508, Ochrobactrum_A_rhizosphaerae_MAG_02__testmultiplegenomes.RAST.CDS.3766, Ochrobactrum_A_rhizosphaerae_MAG_02__testmultiplegenomes.RAST.CDS.2142, Ochrobactrum_A_rhizosphaerae_MAG_02__testmultiplegenomes.RAST.CDS.2483, Ochrobactrum_A_rhizosphaerae_MAG_02__testmultiplegenomes.RAST.CDS.3572, Ochrobactrum_A_rhizosphaerae_MAG_02__testmultiplegenomes.RAST.CDS.2141, Ochrobactrum_A_rhizosphaerae_MAG_02__testmultiplegenomes.RAST.CDS.3681, Ochrobactrum_A_rhizosphaerae_MAG_02__testmultiplegenomes.RAST.CDS.3573, Ochrobactrum_A_rhizosphaerae_MAG_02__testmultiplegenomes.RAST.CDS.2509, Ochrobactrum_A_rhizosphaerae_MAG_02__testmultiplegenomes.RAST.CDS.778, Ochrobactrum_A_rhizosphaerae_MAG_02__testmultiplegenomes.RAST.CDS.2130, Ochrobactrum_A_rhizosphaerae_MAG_02__testmultiplegenomes.RAST.CDS.450